Alternate Carbon Metabolism in an organism or community that the file does not name
Subsystem of E. coli iJR904 (bioasp/meneco-pp), a genome-scale metabolic model of an organism or community that the file does not name. It holds 92 reactions.
The model file names no subsystems; reactions are grouped by the subsystem or pathway that their identifiers have in BiGG, VMH, KEGG or MetaCyc, so a group may be only a fragment of its pathway.

1. S-Propane-1,2-diol facilitated transport
   (S)-Propane-1,2-diol [extraorganism] <-> (S)-Propane-1,2-diol [cytosol]

2. Lacaldehyde reductase (S-propane-1,2-diol forming), EC 1.1.1.77
   H+ + lald-L + Nicotinamide adenine dinucleotide - reduced <-> (S)-Propane-1,2-diol + Nicotinamide adenine dinucleotide  (cytosol)

3. 2-dehydro-D-gluconate reductase (NADH)
   2-Dehydro-D-gluconate + H+ + Nicotinamide adenine dinucleotide - reduced -> D-Gluconate + Nicotinamide adenine dinucleotide  (cytosol)

4. 5-dehydro-D-gluconate reductase, EC 1.1.1, 1.1.1.69
   5-Dehydro-D-gluconate + H+ + Nicotinamide adenine dinucleotide phosphate - reduced <-> Nicotinamide adenine dinucleotide phosphate + D-Gluconate  (cytosol)

5. 3-hydroxycinnamate hydroxylase, EC 1.14.13.127
   3-hydroxycinnamic acid + H+ + Nicotinamide adenine dinucleotide - reduced + O2 -> 2,3-dihydroxicinnamic acid + H2O + Nicotinamide adenine dinucleotide  (cytosol)

6. Arabinose-5-phosphate isomerase, EC 5.3.1.13
   ru5p-D <-> D-Arabinose 5-phosphate  (cytosol)

7. Arbutin 6-phosphate glucohydrolase, EC 3.2.1.86
   Arbutin 6-phosphate + H2O -> D-Glucose 6-phosphate + Hydroquinone  (cytosol)

8. Phosphoglucomutase, EC 5.4.2.2, 5.4.2.5, 5.4.2.8
   D-Glucose 1-phosphate <-> D-Glucose 6-phosphate  (cytosol)

9. N-Acetylneuraminate lyase, EC 4.1.3.3
   N-Acetylneuraminate -> Pyruvate + N-Acetyl-D-mannosamine  (cytosol)

10. N-acetyl-D-mannosamine kinase, EC 2.7.1.60
   N-Acetyl-D-mannosamine + ATP C10H12N5O13P3 -> ADP C10H12N5O10P2 + H+ + N-Acetyl-D-mannosamine 6-phosphate  (cytosol)

11. 2-dehydro-3-deoxy-6-phosphogalactonate aldolase, EC 4.1.2.21, 4.1.2.55
   2-Dehydro-3-deoxy-D-galactonate 6-phosphate <-> Pyruvate + Glyceraldehyde 3-phosphate  (cytosol)

12. Methylisocitrate lyase, EC 4.1.3.30
   Methylisocitrate <-> Pyruvate + Succinate  (cytosol)

13. Propanoyl-CoA: succinate CoA-transferase, EC 2.8.3.1
   Propanoyl-CoA + Succinate -> Succinyl-CoA + Propionate (n-C3:0)  (cytosol)

14. Acetate-CoA ligase (ADP-forming), EC 6.2.1.13
   ATP C10H12N5O13P3 + Coenzyme A + Propionate (n-C3:0) -> ADP C10H12N5O10P2 + Propanoyl-CoA + Phosphate  (cytosol)

15. 2-methylcitrate synthase, EC 2.3.3.5
   H2O + Oxaloacetate + Propanoyl-CoA -> H+ + 2-Methylcitrate + Coenzyme A  (cytosol)

16. 2-methylcitrate dehydratase, EC 4.2.1.79
   2-Methylcitrate -> H2O + Cis-2-Methylaconitate  (cytosol)

17. Propionate kinase, EC 2.7.2.15
   ADP C10H12N5O10P2 + Propanoyl phosphate <-> ATP C10H12N5O13P3 + Propionate (n-C3:0)  (cytosol)

18. N-acetylglucosamine-6-phosphate deacetylase, EC 3.5.1.25
   N-Acetyl-D-glucosamine 6-phosphate + H2O -> Acetate + D-Glucosamine 6-phosphate  (cytosol)

19. Glucosamine-6-phosphate deaminase, EC 3.5.99.6
   D-Glucosamine 6-phosphate + H2O -> Ammonium + D-Fructose 6-phosphate  (cytosol)

20. Mannose-6-phosphate isomerase, EC 5.3.1.8
   D-Mannose 6-phosphate <-> D-Fructose 6-phosphate  (cytosol)

21. Alcohol dehydrogenase (glycerol), EC 1.1.1.21, 1.1.1.72
   D-Glyceraldehyde + H+ + Nicotinamide adenine dinucleotide - reduced <-> Nicotinamide adenine dinucleotide + Glycerol  (cytosol)

22. Glycerol dehydrogenase, EC 1.1.1.6
   Glycerol + Nicotinamide adenine dinucleotide -> H+ + Dihydroxyacetone + Nicotinamide adenine dinucleotide - reduced  (cytosol)

23. Dihydroxyacetone phosphotransferase, EC 2.7.1.121
   Dihydroxyacetone + Phosphoenolpyruvate -> Pyruvate + Dihydroxyacetone phosphate  (cytosol)

24. L-fuculose 1-phosphate aldolase, EC 4.1.2.17
   L-Fuculose 1-phosphate <-> lald-L + Dihydroxyacetone phosphate  (cytosol)

25. Rhamnulose-1-phosphate aldolase, EC 4.1.2.19
   L-Rhamnulose 1-phosphate <-> lald-L + Dihydroxyacetone phosphate  (cytosol)

26. Altronate hydrolase, EC 4.2.1.7
   D-Altronate -> 2-Dehydro-3-deoxy-D-gluconate + H2O  (cytosol)

27. L-arabinose isomerase, EC 5.3.1.4, 5.3.1.5
   arab-L <-> rbl-L  (cytosol)

28. L-ribulokinase (L-ribulose), EC 2.7.1.16
   ATP C10H12N5O13P3 + rbl-L -> ADP C10H12N5O10P2 + H+ + ru5p-L  (cytosol)

29. L-ribulose-phosphate 4-epimerase, EC 5.1.3.4
   ru5p-L <-> xu5p-D  (cytosol)

30. Cinnamate dioxygenase, EC 1.14.12.19
   Trans-Cinnamate + H+ + Nicotinamide adenine dinucleotide - reduced + O2 -> Nicotinamide adenine dinucleotide + Cis-3-(3-carboxyethenyl)-3,5-cyclohexadiene-1,2-diol  (cytosol)

31. 2,3-dihydroxycinnamate dehydrogenase, EC 1.3.1.87
   Cis-3-(3-carboxyethenyl)-3,5-cyclohexadiene-1,2-diol + Nicotinamide adenine dinucleotide -> H+ + 2,3-dihydroxicinnamic acid + Nicotinamide adenine dinucleotide - reduced  (cytosol)

32. 2-dehydro-3-deoxygalactonokinase, EC 2.7.1.178, 2.7.1.58
   2-Dehydro-3-deoxy-D-galactonate + ATP C10H12N5O13P3 -> ADP C10H12N5O10P2 + H+ + 2-Dehydro-3-deoxy-D-galactonate 6-phosphate  (cytosol)

33. 2,5-diketo-D-gluconate reductase
   2,5-diketo-D-gluconate + H+ + Nicotinamide adenine dinucleotide phosphate - reduced -> Nicotinamide adenine dinucleotide phosphate + 2-Dehydro-L-gulonate  (cytosol)

34. 2-dehydro-L-gulonate reductase (NADH)
   2-Dehydro-L-gulonate + H+ + Nicotinamide adenine dinucleotide - reduced -> idon-L + Nicotinamide adenine dinucleotide  (cytosol)

35. L-idonate 5-dehydrogenase, EC 1.1.1.264, 1.1.1.366
   5-Dehydro-D-gluconate + H+ + Nicotinamide adenine dinucleotide - reduced <-> idon-L + Nicotinamide adenine dinucleotide  (cytosol)

36. 2-dehydro-L-gulonate reductase (NADPH)
   2-Dehydro-L-gulonate + H+ + Nicotinamide adenine dinucleotide phosphate - reduced -> Nicotinamide adenine dinucleotide phosphate + idon-L  (cytosol)

37. 2,5-diketo-D-gluconate reductase (NADPH), EC 1.1.1, 1.1.1.215
   2,5-diketo-D-gluconate + H+ + Nicotinamide adenine dinucleotide phosphate - reduced -> 5-Dehydro-D-gluconate + Nicotinamide adenine dinucleotide phosphate  (cytosol)

38. L-indonate 5-dehydrogenase (NADP), EC 1.1.1.264
   5-Dehydro-D-gluconate + H+ + Nicotinamide adenine dinucleotide phosphate - reduced -> Nicotinamide adenine dinucleotide phosphate + idon-L  (cytosol)

39. 2,3 dioxo-L-gulonate reductase, EC 1.1.1.130
   2,3-Dioxo-L-gulonate + H+ + Nicotinamide adenine dinucleotide - reduced -> 3-Dehydro-L-gulonate + Nicotinamide adenine dinucleotide  (cytosol)

40. Fatty acid oxidation (Butanoyl-CoA )
   Butanoyl-CoA + Flavin adenine dinucleotide oxidized + H2O + Nicotinamide adenine dinucleotide -> H+ + Flavin adenine dinucleotide reduced + Acetoacetyl-CoA + Nicotinamide adenine dinucleotide - reduced  (cytosol)

41. L-fucose isomerase, EC 5.3.1.3
   fuc-L <-> fcl-L  (cytosol)

42. L-fuculokinase, EC 2.7.1.51
   ATP C10H12N5O13P3 + fcl-L -> ADP C10H12N5O10P2 + H+ + L-Fuculose 1-phosphate  (cytosol)

43. Beta-fructofuranosidase, EC 3.2.1.26
   H2O + Sucrose 6-phosphate -> D-Glucose 6-phosphate + D-Fructose  (cytosol)

44. Fructose-1-phosphate kinase, EC 2.7.1.56
   ATP C10H12N5O13P3 + D-Fructose 1-phosphate -> ADP C10H12N5O10P2 + H+ + D-Fructose 1,6-bisphosphate  (cytosol)

45. A-galactosidase (melibiose), EC 3.2.1.22
   H2O + Melibiose C12H22O11 -> D-Galactose + glc-D  (cytosol)

46. Glucarate dehydratase, EC 4.2.1.40
   D-Glucarate -> H2O + 5-Dehydro-4-deoxy-D-glucarate  (cytosol)

47. 5-dehydro-4-deoxyglucarate aldolase, EC 4.1.2.20
   5-Dehydro-4-deoxy-D-glucarate -> Pyruvate + 2-Hydroxy-3-oxopropanoate  (cytosol)

48. Hydroxypyruvate isomerase, EC 5.3.1.22
   Hydroxypyruvate <-> 2-Hydroxy-3-oxopropanoate  (cytosol)

49. Glucuronate isomerase (D-glucuronate), EC 5.3.1.12
   D-Glucuronate <-> D-Fructuronate  (cytosol)

50. Mannonate oxidoreductase, EC 1.1.1.57
   D-Mannonate + Nicotinamide adenine dinucleotide <-> H+ + D-Fructuronate + Nicotinamide adenine dinucleotide - reduced  (cytosol)

51. Glucuronate isomerase (D-galacturonate), EC 5.3.1.12
   D-Galacturonate <-> D-Tagaturonate  (cytosol)

52. Tagaturonate reductase, EC 1.1.1.58
   D-Altronate + Nicotinamide adenine dinucleotide <-> H+ + D-Tagaturonate + Nicotinamide adenine dinucleotide - reduced  (cytosol)

53. 2-hydroxy-6-ketononotrienedioate hydrolase, EC 3.7.1.14
   H2O + 2-hydroxy-6-ketononatrienedioate -> 2 H+ + 2-Oxopent-4-enoate + Fumarate  (cytosol)

54. 2-oxopent-4-enoate hydratase, EC 4.2.1.80
   H2O + 2-Oxopent-4-enoate -> 4-Hydroxy-2-oxopentanoate  (cytosol)

55. 4-hydroxy-2-oxopentanoate aldolase, EC 4.1.2, 4.1.2.n4, 4.1.3.39
   4-Hydroxy-2-oxopentanoate -> Pyruvate + Acetaldehyde  (cytosol)

56. Hydroxypyruvate reductase (NADH), EC 1.1.1.26, 1.1.1.29, 1.1.1.81
   H+ + Hydroxypyruvate + Nicotinamide adenine dinucleotide - reduced -> Nicotinamide adenine dinucleotide + (R)-Glycerate  (cytosol)

57. Hydroxypyruvate reductase (NADPH), EC 1.1.1, 1.1.1.79, 1.1.1.81
   H+ + Hydroxypyruvate + Nicotinamide adenine dinucleotide phosphate - reduced -> Nicotinamide adenine dinucleotide phosphate + (R)-Glycerate  (cytosol)

58. 3-keto-L-gulonate 6-phosphate decarboxylase, EC 4.1.1.85
   3-keto-L-gulonate-6-phosphate + H+ -> CO2 + xu5p-L  (cytosol)

59. L-xylulose 5-phosphate 3-epimerase, EC 5.-.-.-, 5.1.3.22
   xu5p-L -> ru5p-L  (cytosol)

60. Maltodextrin glucosidase (maltotriose), EC 3.2.1.20
   H2O + Maltotriose C18H32O16 -> glc-D + Maltose C12H22O11  (cytosol)

61. Amylomaltase (maltotriose), EC 2.4.1.25
   Maltose C12H22O11 + Maltotriose C18H32O16 -> Maltotetraose + glc-D  (cytosol)

62. Amylomaltase (maltotetraose), EC 2.4.1.25
   Maltose C12H22O11 + Maltotetraose -> glc-D + Maltopentaose  (cytosol)

63. Amylomaltase (maltopentaose), EC 2.4.1.25
   Maltose C12H22O11 + Maltopentaose -> Maltohexaose + glc-D  (cytosol)

64. Amylomaltase (maltohexaose), EC 2.4.1.25
   Maltose C12H22O11 + Maltohexaose -> glc-D + Maltoheptaose  (cytosol)

65. Maltodextrin glucosidase (maltoheptaose), EC 3.2.1.20
   H2O + Maltoheptaose -> Maltohexaose + glc-D  (cytosol)

66. Maltodextrin glucosidase (maltohexaose), EC 3.2.1.20
   H2O + Maltohexaose -> glc-D + Maltopentaose  (cytosol)

67. Maltodextrin glucosidase (maltopentaose), EC 3.2.1.20, 3.2.1.74
   H2O + Maltopentaose -> Maltotetraose + glc-D  (cytosol)

68. Maltodextrin phosphorylase (maltohexaose), EC 2.4.1.1
   Maltohexaose + Phosphate <-> D-Glucose 1-phosphate + Maltopentaose  (cytosol)

69. Maltodextrin phosphorylase (maltoheptaose), EC 2.4.1.1
   Maltoheptaose + Phosphate <-> Maltohexaose + D-Glucose 1-phosphate  (cytosol)

70. UDPglucose--hexose-1-phosphate uridylyltransferase, EC 2.7.7.12
   Alpha-D-Galactose 1-phosphate + UDPglucose <-> D-Glucose 1-phosphate + UDPgalactose  (cytosol)

71. UDPglucose 4-epimerase, EC 5.1.3.2
   UDPglucose <-> UDPgalactose  (cytosol)

72. Methylmalonyl-CoA epimerase, EC 5.1.99.1
   (R)-Methylmalonyl-CoA <-> (S)-Methylmalonyl-CoA  (cytosol)

73. Methylmalonyl-CoA decarboxylase, EC 4.1.1.41, 4.1.1.9
   H+ + (S)-Methylmalonyl-CoA -> CO2 + Propanoyl-CoA  (cytosol)

74. D-mannonate hydrolyase, EC 4.2.1.8
   D-Mannonate -> 2-Dehydro-3-deoxy-D-gluconate + H2O  (cytosol)

75. Phosphofructokinase, EC 2.7.1.11, 2.7.1.144, 2.7.1.56
   ATP C10H12N5O13P3 + tag6p-D -> tagdp-D + ADP C10H12N5O10P2 + H+  (cytosol)

76. Phosphoglycolate phosphatase, EC 3.1.3.18
   2-Phosphoglycolate + H2O -> Phosphate + Glycolate C2H3O3  (cytosol)

77. Glycolate oxidase
   Glycolate C2H3O3 + Menaquinone 8 -> Menaquinol 8 + Glyoxylate  (cytosol)

78. Phosphopentomutase, EC 5.4.2, 5.4.2.2, 5.4.2.7
   Alpha-D-Ribose 1-phosphate <-> Alpha-D-Ribose 5-phosphate  (cytosol)

79. Phosphopentomutase 2 (deoxyribose), EC 5.4.2.7
   2-Deoxy-D-ribose 1-phosphate <-> 2-Deoxy-D-ribose 5-phosphate  (cytosol)

80. Deoxyribose-phosphate aldolase, EC 4.1.2.4
   2-Deoxy-D-ribose 5-phosphate -> Acetaldehyde + Glyceraldehyde 3-phosphate  (cytosol)

81. Phenylpropanoate Dioxygenase, EC 1.14.12.19
   H+ + Nicotinamide adenine dinucleotide - reduced + O2 + Phenylpropanoate -> Cis-3-(3-carboxyethyl)-3,5-cyclohexadiene-1,2-diol + Nicotinamide adenine dinucleotide  (cytosol)

82. 2,3-dihydroxyphenylpropionate dehydrogenase, EC 1.3.1.87
   Cis-3-(3-carboxyethyl)-3,5-cyclohexadiene-1,2-diol + Nicotinamide adenine dinucleotide -> H+ + 3-(2,3-Dihydroxyphenyl)propanoate + Nicotinamide adenine dinucleotide - reduced  (cytosol)

83. 2,3-dihydroxypheylpropionate 1,2-dioxygenase, EC 1.13.11.16
   3-(2,3-Dihydroxyphenyl)propanoate + O2 -> 2-Hydroxy-6-oxonona-2,4-diene-1,9-dioate  (cytosol)

84. 2-hydroxy-6-ketonona-2,4-dienedioic acid hydrolase, EC 3.7.1.14
   H2O + 2-Hydroxy-6-oxonona-2,4-diene-1,9-dioate -> Succinate + 2 H+ + 2-Oxopent-4-enoate  (cytosol)

85. Ribokinase, EC 2.7.1.15
   ATP C10H12N5O13P3 + rib-D -> ADP C10H12N5O10P2 + H+ + Alpha-D-Ribose 5-phosphate  (cytosol)

86. L-rhamnose isomerase, EC 5.3.1.14
   L-Rhamnose <-> L-Rhamnulose  (cytosol)

87. Rhamnulokinase, EC 2.7.1.5
   ATP C10H12N5O13P3 + L-Rhamnulose -> ADP C10H12N5O10P2 + H+ + L-Rhamnulose 1-phosphate  (cytosol)

88. L(+)-tartrate dehydratase, EC 4.2.1.32
   tartr-L -> H2O + Oxaloacetate  (cytosol)

89. Trehalose-6-phosphate hydrolase, EC 3.2.1.122, 3.2.1.93
   H2O + Alpha,alpha'-Trehalose 6-phosphate -> D-Glucose 6-phosphate + glc-D  (cytosol)

90. Trehalose-phosphatase, EC 3.1.3.12
   H2O + Alpha,alpha'-Trehalose 6-phosphate -> Phosphate + Trehalose  (cytosol)

91. Alpha,alpha-trehalase, EC 3.2.1.28
   H2O + Trehalose -> 2 glc-D  (cytosol)

92. Xylulokinase, EC 2.7.1.17
   ATP C10H12N5O13P3 + xylu-D -> ADP C10H12N5O10P2 + H+ + xu5p-D  (cytosol)